One subsystem of Path2Models BMID000000142346, a genome-scale metabolic model of Alteromonas macleodii ATCC 27126: 6 reactions and 8 genes.
The model assigns no subsystems; reactions are grouped by the KEGG pathway of their KEGG reaction, so a group may be only a fragment of its pathway. Arrows are two-way because the pipeline did not curate directions.

1. L-Glutamine amidohydrolase, EC 1.4.1.13, 1.4.7.1, 3.5.1.2, 3.5.1.38, 4.3.3.6, 6.3.5.4, 6.3.5.5
   H2O + L-glutamine zwitterion ⇌ NH4(+) + L-glutamate  (intracellular)
   Genes: MASE_13025 or MASE_15050

2. L-glutamate:NAD+ oxidoreductase (deaminating), EC 1.4.1.2, 1.4.1.3, 1.4.1.4
   H2O + NAD(+) + L-glutamate ⇌ H(+) + NADH(2-) + NH4(+) + 2-oxoglutarate  (intracellular)
   Genes: MASE_09635 or MASE_08720 or MASE_14825 or MASE_14830

3. L-Glutamate:NADP+ oxidoreductase (deaminating), EC 1.4.1.13, 1.4.1.2, 1.4.1.3, 1.4.1.4
   H2O + NADP(+) + L-glutamate ⇌ H(+) + NH4(+) + 2-oxoglutarate + NADPH  (intracellular)
   Genes: MASE_08720 or MASE_09635 or MASE_14825 or MASE_14830

4. D-Glutamine amidohydrolase, EC 3.5.1.2, 3.5.1.35, 3.5.1.38
   NH4(+) + D-glutamate ⇌ D-glutamine + H2O  (intracellular)
   Genes: MASE_13025

5. UDP-N-acetylmuramoyl-L-alanine:D-glutamate ligase(ADP-forming), EC 6.3.2.9
   H(+) + ADP + phosphate + UDP-N-acetylmuramoyl-L-alanyl-D-glutamate(4-) ⇌ UDP-N-acetylmuramoyl-L-alaninate(3-) + ATP + D-glutamate  (intracellular)
   Genes: MASE_14200

6. UDP-N-acetylmuramate:L-alanine ligase (ADP-forming), EC 6.3.2.8
   H(+) + UDP-N-acetylmuramoyl-L-alaninate(3-) + ADP + phosphate ⇌ ATP + L-alanine zwitterion + UDP-N-acetyl-alpha-D-muramate  (intracellular)
   Genes: MASE_14185

Subsystem: D-Glutamine and D-glutamate metabolism